One subsystem of ecModel_batch (SysBioChalmers/EnzymeConstrained_humanModels), a genome-scale metabolic model of Homo sapiens: 83 reactions and 37 genes.

1. HMR_0454, EC 2.7.1.28
   ATP + glyceraldehyde -> ADP + GAP + H+  (cytosol)

2. (arm)
   DHAP + glyceraldehyde -> pmet_HMR_4356  (cytosol)
   Genes: ALDOC or ALDOB or ALDOA or LOC112694756

3. (No1)
   4.6529e-06 prot_P09972 [extracellular] + pmet_HMR_4356 [cytosol] -> fructose-1-phosphate [cytosol]
   Genes: ALDOC

4. (No2)
   4.6529e-06 prot_P05062 [extracellular] + pmet_HMR_4356 [cytosol] -> fructose-1-phosphate [cytosol]
   Genes: ALDOB

5. (No3)
   4.6529e-06 prot_P04075 [extracellular] + pmet_HMR_4356 [cytosol] -> fructose-1-phosphate [cytosol]
   Genes: ALDOA

6. (arm)
   ATP + mannose -> pmet_HMR_4490  (cytosol)
   Genes: HKDC1 or HK1 or HK2 or HK3

7. (No1)
   4.4587e-06 prot_Q2TB90 [extracellular] + pmet_HMR_4490 [cytosol] -> ADP [cytosol] + H+ [cytosol] + mannose-6-phosphate [cytosol]
   Genes: HKDC1

8. (arm)
   mannose-6-phosphate -> pmet_HMR_4385  (cytosol)
   Genes: POLR3H or PMM1 or ENSG00000140650

9. (No1)
   pmet_HMR_4385 [cytosol] + 6.3131e-05 prot_Q9Y535 [extracellular] -> mannose-1-phosphate [cytosol]
   Genes: POLR3H

10. (arm)
   ATP + mannose-1-phosphate -> pmet_HMR_4320  (cytosol)
   Genes: FAM20B or FN3KRP or NOL9 or FN3K or FGGY

11. (No1)
   7.7809e-07 prot_O75063 [extracellular] + pmet_HMR_4320 [cytosol] -> ADP [cytosol] + D-mannose-1,6-bisphosphate [cytosol] + H+ [cytosol]
   Genes: FAM20B

12. (No2)
   7.7809e-07 prot_Q9HA64 [extracellular] + pmet_HMR_4320 [cytosol] -> ADP [cytosol] + D-mannose-1,6-bisphosphate [cytosol] + H+ [cytosol]
   Genes: FN3KRP

13. (No3)
   7.7809e-07 prot_Q5SY16 [extracellular] + pmet_HMR_4320 [cytosol] -> ADP [cytosol] + D-mannose-1,6-bisphosphate [cytosol] + H+ [cytosol]
   Genes: NOL9

14. (No4)
   7.7809e-07 prot_Q9H479 [extracellular] + pmet_HMR_4320 [cytosol] -> ADP [cytosol] + D-mannose-1,6-bisphosphate [cytosol] + H+ [cytosol]
   Genes: FN3K

15. (No5)
   7.7809e-07 prot_Q96C11 [extracellular] + pmet_HMR_4320 [cytosol] -> ADP [cytosol] + D-mannose-1,6-bisphosphate [cytosol] + H+ [cytosol]
   Genes: FGGY

16. (arm)
   GDP + H+ + mannose-1-phosphate -> pmet_HMR_4386  (cytosol)
   Genes: GMPPA or RNF123 or GMPPB or AMIGO3

17. (No1)
   pmet_HMR_4386 [cytosol] + 1.418e-06 prot_Q96IJ6 [extracellular] -> GDP-mannose [cytosol] + Pi [cytosol]
   Genes: GMPPA

18. (No1)
   GDP-mannose [cytosol] + 0.00034722 prot_O60547 [extracellular] -> GDP-4-dehydro-6-deoxy-D-mannose [cytosol] + H2O [cytosol]
   Genes: GMDS

19. (No1)
   GDP-4-dehydro-6-deoxy-D-mannose [cytosol] + H+ [cytosol] + NADH [cytosol] + 0.00037037 prot_Q13630 [extracellular] -> GDP-L-fucose [cytosol] + NAD+ [cytosol]
   Genes: GFUS

20. (arm)
   GDP-L-fucose + PPi -> pmet_HMR_4401  (cytosol)
   Genes: TNNI3K or FPGT or FPGT-TNNI3K

21. (No1)
   pmet_HMR_4401 [cytosol] + 0.0003268 prot_Q59H18 [extracellular] -> GTP [cytosol] + H+ [cytosol] + L-fucose-1-phosphate [cytosol]
   Genes: TNNI3K

22. (reversible) (arm)
   GTP + H+ + L-fucose-1-phosphate -> pmet_HMR_4401_REV  (cytosol)
   Genes: TNNI3K or FPGT or FPGT-TNNI3K

23. (reversible) (No1)
   4.6296 prot_Q59H18 [extracellular] + pmet_HMR_4401_REV [cytosol] -> GDP-L-fucose [cytosol] + PPi [cytosol]
   Genes: TNNI3K

24. (reversible) (No2)
   0.00011111 prot_O14772 [extracellular] + pmet_HMR_4401_REV [cytosol] -> GDP-L-fucose [cytosol] + PPi [cytosol]
   Genes: FPGT

25. (reversible) (No1)
   ADP [cytosol] + H+ [cytosol] + L-fucose-1-phosphate [cytosol] + 0.00073099 prot_Q8N0W3 [extracellular] -> 6-deoxy-L-galactose [cytosol] + ATP [cytosol]
   Genes: FCSK

26. HMR_4403, EC 5.3.1.25
   6-deoxy-L-galactose -> L-fuculose  (cytosol)

27. (No1)
   6-deoxy-L-galactose [cytosol] + ATP [cytosol] + 0.00073099 prot_Q8N0W3 [extracellular] -> ADP [cytosol] + H+ [cytosol] + L-fucose-1-phosphate [cytosol]
   Genes: FCSK

28. (No2)
   pmet_HMR_4401 [cytosol] + 7.716e-05 prot_O14772 [extracellular] -> GTP [cytosol] + H+ [cytosol] + L-fucose-1-phosphate [cytosol]
   Genes: FPGT

29. (No1)
   GDP-4-dehydro-6-deoxy-D-mannose [cytosol] + H+ [cytosol] + NADPH [cytosol] + 0.00037037 prot_Q13630 [extracellular] -> GDP-L-fucose [cytosol] + NADP+ [cytosol]
   Genes: GFUS

30. (No2)
   pmet_HMR_4386 [cytosol] + 2.4155e-07 prot_Q5XPI4 [extracellular] -> GDP-mannose [cytosol] + Pi [cytosol]
   Genes: RNF123

31. (No3)
   pmet_HMR_4386 [cytosol] + 1.418e-06 prot_Q9Y5P6 [extracellular] -> GDP-mannose [cytosol] + Pi [cytosol]
   Genes: GMPPB

32. (No4)
   pmet_HMR_4386 [cytosol] + 1.418e-06 prot_Q86WK7 [extracellular] -> GDP-mannose [cytosol] + Pi [cytosol]
   Genes: AMIGO3

33. (arm)
   GTP + H+ + mannose-1-phosphate -> pmet_HMR_4387  (cytosol)
   Genes: GMPPA or GMPPB or AMIGO3

34. (No1)
   1.418e-06 prot_Q96IJ6 [extracellular] + pmet_HMR_4387 [cytosol] -> GDP-mannose [cytosol] + PPi [cytosol]
   Genes: GMPPA

35. (No2)
   1.418e-06 prot_Q9Y5P6 [extracellular] + pmet_HMR_4387 [cytosol] -> GDP-mannose [cytosol] + PPi [cytosol]
   Genes: GMPPB

36. (No3)
   1.418e-06 prot_Q86WK7 [extracellular] + pmet_HMR_4387 [cytosol] -> GDP-mannose [cytosol] + PPi [cytosol]
   Genes: AMIGO3

37. (No2)
   pmet_HMR_4385 [cytosol] + 6.3131e-05 prot_Q92871 [extracellular] -> mannose-1-phosphate [cytosol]
   Genes: PMM1

38. (No3)
   pmet_HMR_4385 [cytosol] + 6.3131e-05 prot_O15305 [extracellular] -> mannose-1-phosphate [cytosol]
   Genes: ENSG00000140650

39. (reversible) (No1)
   mannose-6-phosphate [cytosol] + 9.2593e-05 prot_P34949 [extracellular] -> fructose-6-phosphate [cytosol]
   Genes: MPI

40. (arm)
   ATP + fructose-6-phosphate -> pmet_HMR_4297  (cytosol)
   Genes: PFKFB4 or PFKFB2 or PFKFB1 or PFKFB3

41. (No1)
   pmet_HMR_4297 [cytosol] + 0.0019841 prot_Q16877 [extracellular] -> ADP [cytosol] + fructose-2,6-bisphosphate [cytosol] + H+ [cytosol]
   Genes: PFKFB4

42. (arm)
   fructose-2,6-bisphosphate + H2O -> pmet_HMR_4706  (cytosol)
   Genes: TIGAR or DLX4 or PFKFB4 or PFKFB2 or PFKFB1 or PFKFB3

43. (No1)
   pmet_HMR_4706 [cytosol] + 0.0027778 prot_Q9NQ88 [extracellular] -> fructose-6-phosphate [cytosol] + Pi [cytosol]
   Genes: TIGAR

44. (No1)
   fructose-6-phosphate [cytosol] + 9.2593e-05 prot_P34949 [extracellular] -> mannose-6-phosphate [cytosol]
   Genes: MPI

45. (No2)
   pmet_HMR_4706 [cytosol] + 0.00062143 prot_Q92988 [extracellular] -> fructose-6-phosphate [cytosol] + Pi [cytosol]
   Genes: DLX4

46. (No3)
   0.00062143 prot_Q16877 [extracellular] + pmet_HMR_4706 [cytosol] -> fructose-6-phosphate [cytosol] + Pi [cytosol]
   Genes: PFKFB4

47. (No4)
   0.00062143 prot_O60825 [extracellular] + pmet_HMR_4706 [cytosol] -> fructose-6-phosphate [cytosol] + Pi [cytosol]
   Genes: PFKFB2

48. (No5)
   0.00062143 prot_P16118 [extracellular] + pmet_HMR_4706 [cytosol] -> fructose-6-phosphate [cytosol] + Pi [cytosol]
   Genes: PFKFB1

49. (No6)
   0.00062143 prot_Q16875 [extracellular] + pmet_HMR_4706 [cytosol] -> fructose-6-phosphate [cytosol] + Pi [cytosol]
   Genes: PFKFB3

50. (No2)
   pmet_HMR_4297 [cytosol] + 0.0019841 prot_O60825 [extracellular] -> ADP [cytosol] + fructose-2,6-bisphosphate [cytosol] + H+ [cytosol]
   Genes: PFKFB2

51. (No3)
   pmet_HMR_4297 [cytosol] + 0.0019841 prot_P16118 [extracellular] -> ADP [cytosol] + fructose-2,6-bisphosphate [cytosol] + H+ [cytosol]
   Genes: PFKFB1

52. (No4)
   pmet_HMR_4297 [cytosol] + 0.0019841 prot_Q16875 [extracellular] -> ADP [cytosol] + fructose-2,6-bisphosphate [cytosol] + H+ [cytosol]
   Genes: PFKFB3

53. (No2)
   4.4587e-06 prot_P19367 [extracellular] + pmet_HMR_4490 [cytosol] -> ADP [cytosol] + H+ [cytosol] + mannose-6-phosphate [cytosol]
   Genes: HK1

54. (No3)
   4.4587e-06 prot_P52789 [extracellular] + pmet_HMR_4490 [cytosol] -> ADP [cytosol] + H+ [cytosol] + mannose-6-phosphate [cytosol]
   Genes: HK2

55. (No4)
   4.4587e-06 prot_P52790 [extracellular] + pmet_HMR_4490 [cytosol] -> ADP [cytosol] + H+ [cytosol] + mannose-6-phosphate [cytosol]
   Genes: HK3

56. Aldehyde Reductase, EC 1.1.1.21
   D-glucitol + NAD+ -> glucose + H+ + NADH  (cytosol)

57. Aldehyde Reductase (reversible), EC 1.1.1.21
   glucose + H+ + NADH -> D-glucitol + NAD+  (cytosol)

58. (No1)
   D-glucitol [cytosol] + NAD+ [cytosol] + 0.00010288 prot_Q00796 [extracellular] -> fructose [cytosol] + H+ [cytosol] + NADH [cytosol]
   Genes: SORD

59. (No1)
   ATP [cytosol] + fructose [cytosol] + 2.5025e-05 prot_P50053 [extracellular] -> ADP [cytosol] + fructose-1-phosphate [cytosol] + H+ [cytosol]
   Genes: KHK

60. (arm)
   ATP + fructose -> pmet_HMR_4318  (cytosol)
   Genes: FAM20B or FN3KRP or NOL9 or FN3K or FGGY

61. (No1)
   7.7809e-07 prot_O75063 [extracellular] + pmet_HMR_4318 [cytosol] -> ADP [cytosol] + fructose-3-phosphate [cytosol] + H+ [cytosol]
   Genes: FAM20B

62. (No2)
   7.7809e-07 prot_Q9HA64 [extracellular] + pmet_HMR_4318 [cytosol] -> ADP [cytosol] + fructose-3-phosphate [cytosol] + H+ [cytosol]
   Genes: FN3KRP

63. (No3)
   7.7809e-07 prot_Q5SY16 [extracellular] + pmet_HMR_4318 [cytosol] -> ADP [cytosol] + fructose-3-phosphate [cytosol] + H+ [cytosol]
   Genes: NOL9

64. (No4)
   7.7809e-07 prot_Q9H479 [extracellular] + pmet_HMR_4318 [cytosol] -> ADP [cytosol] + fructose-3-phosphate [cytosol] + H+ [cytosol]
   Genes: FN3K

65. (No5)
   7.7809e-07 prot_Q96C11 [extracellular] + pmet_HMR_4318 [cytosol] -> ADP [cytosol] + fructose-3-phosphate [cytosol] + H+ [cytosol]
   Genes: FGGY

66. (arm)
   ATP + fructose -> pmet_HMR_4319  (cytosol)
   Genes: HKDC1 or HK1 or HK2 or HK3

67. (No1)
   4.4587e-06 prot_Q2TB90 [extracellular] + pmet_HMR_4319 [cytosol] -> ADP [cytosol] + fructose-6-phosphate [cytosol] + H+ [cytosol]
   Genes: HKDC1

68. (No2)
   4.4587e-06 prot_P19367 [extracellular] + pmet_HMR_4319 [cytosol] -> ADP [cytosol] + fructose-6-phosphate [cytosol] + H+ [cytosol]
   Genes: HK1

69. (No3)
   4.4587e-06 prot_P52789 [extracellular] + pmet_HMR_4319 [cytosol] -> ADP [cytosol] + fructose-6-phosphate [cytosol] + H+ [cytosol]
   Genes: HK2

70. (No4)
   4.4587e-06 prot_P52790 [extracellular] + pmet_HMR_4319 [cytosol] -> ADP [cytosol] + fructose-6-phosphate [cytosol] + H+ [cytosol]
   Genes: HK3

71. (reversible) (No1)
   fructose [cytosol] + H+ [cytosol] + NADH [cytosol] + 1.4111e-05 prot_Q00796 [extracellular] -> D-glucitol [cytosol] + NAD+ [cytosol]
   Genes: SORD

72. (arm)
   D-glucitol + NADP+ -> pmet_HMR_4316  (cytosol)
   Genes: AKR1B1 or AKR1B10

73. (No1)
   1.9425e-06 prot_P15121 [extracellular] + pmet_HMR_4316 [cytosol] -> glucose [cytosol] + H+ [cytosol] + NADPH [cytosol]
   Genes: AKR1B1

74. (reversible) (arm)
   glucose + H+ + NADPH -> pmet_HMR_4316_REV  (cytosol)
   Genes: AKR1B1 or AKR1B10

75. (reversible) (No1)
   1.9425e-06 prot_P15121 [extracellular] + pmet_HMR_4316_REV [cytosol] -> D-glucitol [cytosol] + NADP+ [cytosol]
   Genes: AKR1B1

76. (arm)
   ATP + D-glucitol -> pmet_HMR_4317  (cytosol)
   Genes: FAM20B or FN3KRP or NOL9 or FN3K or FGGY

77. (No1)
   pmet_HMR_4317 [cytosol] + 7.7809e-07 prot_O75063 [extracellular] -> ADP [cytosol] + H+ [cytosol] + sorbitol-3-phosphate [cytosol]
   Genes: FAM20B

78. (No2)
   pmet_HMR_4317 [cytosol] + 7.7809e-07 prot_Q9HA64 [extracellular] -> ADP [cytosol] + H+ [cytosol] + sorbitol-3-phosphate [cytosol]
   Genes: FN3KRP

79. (No3)
   pmet_HMR_4317 [cytosol] + 7.7809e-07 prot_Q5SY16 [extracellular] -> ADP [cytosol] + H+ [cytosol] + sorbitol-3-phosphate [cytosol]
   Genes: NOL9

80. (No4)
   pmet_HMR_4317 [cytosol] + 7.7809e-07 prot_Q9H479 [extracellular] -> ADP [cytosol] + H+ [cytosol] + sorbitol-3-phosphate [cytosol]
   Genes: FN3K

81. (No5)
   pmet_HMR_4317 [cytosol] + 7.7809e-07 prot_Q96C11 [extracellular] -> ADP [cytosol] + H+ [cytosol] + sorbitol-3-phosphate [cytosol]
   Genes: FGGY

82. (reversible) (No2)
   1.5518e-06 prot_O60218 [extracellular] + pmet_HMR_4316_REV [cytosol] -> D-glucitol [cytosol] + NADP+ [cytosol]
   Genes: AKR1B10

83. (No2)
   1.1067e-06 prot_O60218 [extracellular] + pmet_HMR_4316 [cytosol] -> glucose [cytosol] + H+ [cytosol] + NADPH [cytosol]
   Genes: AKR1B10

Genes: PFKFB4, PFKFB2, PFKFB1, PFKFB3, KHK, SORD, AKR1B1, AKR1B10, FAM20B, FN3KRP, NOL9, FN3K, FGGY, HKDC1, HK1, HK2, HK3, ALDOC, ALDOB, ALDOA, LOC112694756, MPI, POLR3H, PMM1, ENSG00000140650, GMPPA, RNF123, GMPPB, AMIGO3, GMDS, GFUS, TNNI3K, FPGT, FPGT-TNNI3K, FCSK, TIGAR, DLX4

Subsystem: Fructose and mannose metabolism